One subsystem of AGORA 1.03 Microbacterium paraoxydans 77MFTsu3.2, a genome-scale metabolic model of Microbacterium paraoxydans 77MFTsu3.2: 9 reactions and 12 genes.

reaction | equation | compartment | EC | gene rule | PMID
2,5-dioxopentanoate:NADP+ 5-oxidoreductase | 2,5-Dioxopentanoate + H2O + NADP+ ⇌ 2-Oxoglutarate + 2 H+ + NADPH | cytosol | - | g.29982.CDS.2936 | -
L-arabinitol:NADP oxidoreductase | L-arabinitol + NADP+ ⇌ L-arabinose + H+ + NADPH | cytosol | - | g.29982.CDS.1418 or g.29982.CDS.2638 | -
L-arabinose isomerase | L-arabinose ⇌ L-Ribulose | cytosol | 5.3.1.4, 5.3.1.5 | g.29982.CDS.2066 or g.29982.CDS.3381 | -
ATP:D-ribulose-5-phosphate 1-phosphotransferase | ATP + D-ribulose 5-phosphate(2-) ⇌ ADP + H+ + D-Ribulose 1,5-bisphosphate | cytosol | - | g.29982.CDS.1687 | -
L-ribulose-5-phosphate 3-epimerase | L-Ribulose 5-phosphate ⇌ L-Xylulose 5-phosphate | cytosol | - | 1151126.3.peg.1292 | -
L-ribulose-phosphate 4-epimerase | L-Ribulose 5-phosphate ⇌ D-xylulose 5-phosphate(2-) | cytosol | 5.1.3.4 | g.29982.CDS.2727 | -
Rhamnulokinase | ATP + L-xylulose ⇌ ADP + H+ + L-Xylulose 1-phosphate | cytosol | - | g.29982.CDS.2844 | -
UDPglucoseNAD+ oxidoreductase | H2O + 2 NAD+ + UDPglucose ⇌ 3 H+ + 2 NADH + UDP-D-glucuronate | cytosol | - | g.29982.CDS.1492 | -
xylose isomerase | aldehydo-D-xylose ⇌ D-xylulose | cytosol | 5.3.1.5 | g.29982.CDS.316 or g.29982.CDS.1071 | -

Genes: g.29982.CDS.2936, g.29982.CDS.1418, g.29982.CDS.2638, g.29982.CDS.2066, g.29982.CDS.3381, g.29982.CDS.1687, 1151126.3.peg.1292, g.29982.CDS.2727, g.29982.CDS.2844, g.29982.CDS.1492, g.29982.CDS.316, g.29982.CDS.1071

Subsystem: Pentose and glucuronate interconversions